One subsystem of Path2Models BMID000000142459, a genome-scale metabolic model of Octadecabacter arcticus 238: 7 reactions and 13 genes.
The model assigns no subsystems; reactions are grouped by the KEGG pathway of their KEGG reaction, so a group may be only a fragment of its pathway. Arrows are two-way because the pipeline did not curate directions.

- H(+) + L-glutamine zwitterion + ADP + phosphate <=> NH4(+) + ATP + L-glutamate in the intracellular. L-Glutamate:ammonia ligase (ADP-forming) (EC 6.3.1.2), encoded by OA238_c06990 or OA238_c07010 or OA238_c10560 or OA238_c26820 or OA238_c34370.
- H(+) + 2-oxoglutarate + L-glutamine zwitterion + NADPH <=> NADP(+) + 2 L-glutamate in the intracellular. L-Glutamate:NADP+ oxidoreductase (transaminating) (EC 1.4.1.13), encoded by OA238_c03790 or OA238_c43650 or OA238_c43670 or OA238_c05790 or OA238_c06510 or OA238_c45130.
- H(+) + NADH(2-) + 2-oxoglutarate + L-glutamine zwitterion <=> NAD(+) + 2 L-glutamate in the intracellular. L-glutamate:NAD+ oxidoreductase (transaminating) (EC 1.4.1.14), encoded by OA238_c03790 or OA238_c43650 or OA238_c43670 or OA238_c05790 or OA238_c06510 or OA238_c45130.
- H2O + NAD(+) + L-glutamate <=> H(+) + NADH(2-) + NH4(+) + 2-oxoglutarate in the intracellular. L-glutamate:NAD+ oxidoreductase (deaminating) (EC 1.4.1.2, 1.4.1.3, 1.4.1.4), encoded by OA238_c05790 or OA238_c45130 or OA238_c03790 or OA238_c06510 or OA238_c43650 or OA238_c43670.
- H2O + NADP(+) + L-glutamate <=> H(+) + NH4(+) + 2-oxoglutarate + NADPH in the intracellular. L-Glutamate:NADP+ oxidoreductase (deaminating) (EC 1.4.1.13, 1.4.1.2, 1.4.1.3, 1.4.1.4), encoded by OA238_c05790 or OA238_c45130 or OA238_c03790 or OA238_c06510 or OA238_c43650 or OA238_c43670.
- H(+) + bicarbonate <=> CO(2) + H2O in the intracellular. carbonate hydro-lyase (carbon-dioxide-forming) (EC 1.6.5.4, 4.2.1.1), encoded by OA238_c01070.
- H(+) + CO(2) + carbamate <=> H(+) + isocyanic acid + bicarbonate in the intracellular. Cyanate C-N-lyase (EC 4.2.1.104), encoded by OA238_c17620.

Subsystem: Nitrogen metabolism